One subsystem of HS_578T (SysBioChalmers/EnzymeConstrained_humanModels), a genome-scale metabolic model of Homo sapiens: 27 reactions and 30 genes.

1. HMR_1568, EC 1.2.1.4, 1.2.1.5
   acetaldehyde + H2O + NAD+ → acetate + 2 H+ + NADH  (cytosol)
   Genes: ALDH3B1 or ALDH1A3
   Evidence: PMID 11790142, 2060039, 2549038, 4387261, 8155713, 8328987

2. HMR_4087, EC 1.1.1.38, 1.1.1.39
   malate + NAD+ → CO2 + NADH + pyruvate  (mitochondria)
   Genes: ME2 or ME3
   Evidence: PMID 15989682, 16171388, 4407365, 4778267, 7757881, 8106447

3. HMR_4143, EC 6.4.1.1
   ATP + HCO3- + pyruvate → ADP + H+ + OAA + Pi  (mitochondria)
   Genes: PC
   Evidence: PMID 12437512, 7918683

4. HMR_4103, EC 4.1.1.32
   GTP + OAA → CO2 + GDP + PEP  (mitochondria)
   Genes: PCK2
   Evidence: PMID 11851336, 14505680, 728402, 8325643, 8645161

5. HMR_4280, EC 1.1.1.27
   H+ + NADH + pyruvate ⇌ L-lactate + NAD+  (mitochondria)
   Genes: LDHB or LDHA or UEVLD
   Evidence: PMID 12042361, 17045662, 7449128, 9927705, 18253497

6. HMR_4089, EC 1.1.1.38, 1.1.1.40
   malate + NADP+ → CO2 + NADPH + pyruvate  (cytosol)
   Genes: RWDD2A or ME1
   Evidence: PMID 15989682, 16171388, 1935931, 4407365, 4778267, 7757881, 8106447

7. HMR_8512, EC 1.1.2.4
   D-lactate + NAD+ ⇌ H+ + NADH + pyruvate  (cytosol)
   Genes: LDHD

8. HMR_4091, EC 1.1.1.38, 1.1.1.40
   malate + NADP+ → CO2 + NADPH + pyruvate  (mitochondria)
   Genes: ME2 or ME3
   Evidence: PMID 15989682, 16171388, 1935931, 4407365, 4778267, 7757881, 8106447

9. HMR_4193, EC 2.7.1.40
   CDP + H+ + PEP → CTP + pyruvate  (cytosol)
   Genes: PKM
   Evidence: PMID 1009117, 7154942

10. HMR_8506, EC 1.2.1.3
   H2O + lactaldehyde + NAD+ → 2 H+ + L-lactate + NADH  (mitochondria)
   Genes: ALDH3A2 or ALDH1B1 or ALDH9A1 or ALDH7A1

11. HMR_8511, EC 3.1.2.6
   (R)-S-lactoylglutathione + H2O → D-lactate + GSH + H+  (mitochondria)
   Genes: HAGH or HAGHL

12. HMR_8516
   DHAP → methylglyoxal + Pi  (cytosol)
   Genes: AUH

13. HMR_3853, EC 4.4.1.5
   GSH + methylglyoxal → (R)-S-lactoylglutathione  (cytosol)
   Genes: GLO1 or GLOD4

14. HMR_3857, EC 3.1.2.6
   (R)-S-lactoylglutathione + H2O → D-lactate + GSH + H+  (cytosol)
   Genes: HAGH or HAGHL

15. (R)-Lactate:Ferricytochrome-C 2-Oxidoreductase, EC 1.1.2.4
   D-lactate [cytosol] + 2 ferricytochrome C [mitochondria] → 2 ferrocytochrome C [mitochondria] + 2 H+ [cytosol] + pyruvate [cytosol]
   Genes: LDHD or CYB5D1

16. HMR_8502, EC 1.1.1.1
   (R)-S-lactoylglutathione + H+ + NADH ⇌ D-lactaldehyde + GSH + NAD+  (cytosol)
   Genes: ADH5

17. HMR_8504, EC 1.2.1.3
   D-lactaldehyde + H2O + NAD+ → D-lactate + 2 H+ + NADH  (cytosol)
   Genes: ALDH3A2 or ALDH1B1 or ALDH9A1 or ALDH7A1

18. HMR_8509, EC 1.1.1.21, 1.1.1.2
   D-lactaldehyde + H+ + NADPH → NADP+ + propane-1,2-diol  (cytosol)
   Genes: AKR7A2 or AKR1B1 or AKR1A1

19. HMR_8507
   NAD+ + propane-1,2-diol → D-lactaldehyde + H+ + NADH  (cytosol)
   Genes: PTGR3 or ADH5

20. HMR_8508
   NAD+ + propane-1,2-diol → H+ + lactaldehyde + NADH  (cytosol)
   Genes: PTGR3 or ADH5

21. Propane-1, 2-Diol:NAD+ 1-Oxidoreductase, EC 1.1.1.21
   H+ + lactaldehyde + NADPH → NADP+ + propane-1,2-diol  (cytosol)
   Genes: AKR1B1 or AKR1B10

22. HMR_8503, EC 1.2.1.4, 1.2.1.5
   H2O + lactaldehyde + NAD+ → 2 H+ + L-lactate + NADH  (cytosol)
   Genes: ALDH3B1 or ALDH3A2 or ALDH9A1 or ALDH7A1 or ALDH1A3

23. HMR_8514, EC 1.1.2.4
   2 ferricytochrome C [mitochondria] + L-lactate [cytosol] → 2 ferrocytochrome C [mitochondria] + 2 H+ [cytosol] + pyruvate [cytosol]
   Genes: LDHD or CYB5D1

24. HMR_3854, EC 1.1.1.21
   H+ + methylglyoxal + NADH → lactaldehyde + NAD+  (cytosol)
   Genes: AKR1B1 or AKR1B10

25. HMR_8497, EC 1.1.1.21, 1.1.1.2
   H+ + methylglyoxal + NADPH → hydroxyacetone + NADP+  (cytosol)
   Genes: AKR7A2 or AKR1B1 or AKR1A1

26. HMR_8500, EC 1.1.1.21, 1.1.1.2
   H+ + hydroxyacetone + NADPH → NADP+ + propane-1,2-diol  (cytosol)
   Genes: AKR7A2 or AKR1B1 or AKR1A1

27. HMR_8501, EC 1.1.1.79, 1.1.1.81
   H+ + methylglyoxal + NADPH → D-lactaldehyde + NADP+  (cytosol)
   Genes: GRHPR

Genes: ALDH3B1, ALDH1A3, GLO1, GLOD4, AKR1B1, AKR1B10, HAGH, HAGHL, LDHD, CYB5D1, ME2, ME3, RWDD2A, ME1, PCK2, PC, PKM, AKR7A2, AKR1A1, GRHPR, ADH5, ALDH3A2, ALDH9A1, ALDH7A1, ALDH1B1, PTGR3, AUH, LDHB, LDHA, UEVLD

Subsystem: Pyruvate metabolism